One subsystem of lane122s000601_bin.8.s (franciscozorrilla/soil_auxo), a genome-scale metabolic model of an organism or community that the file does not name: 15 reactions and 3 genes.
The model file names no subsystems; reactions are grouped by the subsystem or pathway that their identifiers have in BiGG, VMH, KEGG or MetaCyc, so a group may be only a fragment of its pathway.

1. Glucosamine-1-phosphate N-acetyltransferase, EC 2.3.1.157, 2.3.1.4
   Acetyl-CoA + D-Glucosamine 1-phosphate → N-Acetyl-D-glucosamine 1-phosphate + CoA + H+  (cytosol)
   MetaNetX MNXR99841

2. UDP-N-acetylglucosamine diphosphorylase, EC 2.7.7.23
   N-Acetyl-D-glucosamine 1-phosphate + H+ + UTP → Diphosphate + UDP-N-acetyl-D-glucosamine  (cytosol)
   MetaNetX MNXR105033

3. UDP-N-acetylglucosamine-N-acetylmuramyl-(pentapeptide)pyrophosphoryl-undecaprenol N-acetylglucosamine transferase, EC 2.4.1.227
   UDP-N-acetyl-D-glucosamine + Undecaprenyl-diphospho-N-acetylmuramoyl-L-alanyl-D-glutamyl-meso-2,6-diaminopimeloyl-D-alanyl-D-alanine → H+ + Undecaprenyl-diphospho-N-acetylmuramoyl-(N-acetylglucosamine)-L-ala-D-glu-meso-2,6-diaminopimeloyl-D-ala-D-ala + UDP  (cytosol)
   Rhea 31227, 31228; KEGG R05032, R06174; MetaNetX MNXR139325

4. UDP-N-acetylglucosamine 1-carboxyvinyltransferase, EC 2.5.1.7
   Phosphoenolpyruvate + UDP-N-acetyl-D-glucosamine → Phosphate + UDP-N-acetyl-3-O-(1-carboxyvinyl)-D-glucosamine  (cytosol)
   Rhea 18681, 18682; KEGG R00660; MetaNetX MNXR105032

5. GDP-mannose mannosyl hydrolase
   GDP-D-mannose + H2O → GDP + H+ + D-Mannose  (cytosol)
   Rhea 28102, 28103; MetaNetX MNXR100091

6. Glutamine-fructose-6-phosphate transaminase, EC 2.6.1.16
   D-Fructose 6-phosphate + L-Glutamine → D-Glucosamine 6-phosphate + L-Glutamate  (cytosol)
   Genes: NODE_257_length_1538_cov_1_905544_2
   MetaNetX MNXR100107

7. Phosphoglucosamine mutase, EC 5.4.2.10
   D-Glucosamine 1-phosphate ⇌ D-Glucosamine 6-phosphate  (cytosol)
   Genes: NODE_233_length_1685_cov_1_725124_1
   Rhea 23424, 23425; KEGG R02060; MetaNetX MNXR102526

8. Glutamate racemase, EC 5.1.1.3
   D-Glutamate ⇌ L-Glutamate  (cytosol)
   Genes: NODE_208_length_1883_cov_0_590808_3
   Rhea 12813, 12814; KEGG R00260; MetaNetX MNXR100288

9. Undecaprenyl-diphosphatase
   H2O + Undecaprenyl diphosphate → H+ + Phosphate + Undecaprenyl phosphate  (cytosol)
   Rhea 17069, 17070; MetaNetX MNXR105042

10. Phospho-N-acetylmuramoyl-pentapeptide-transferase (meso-2,6-diaminopimelate), EC 2.7.8.13
   Undecaprenyl phosphate + UDP-N-acetylmuramoyl-L-alanyl-D-glutamyl-meso-2,6-diaminopimeloyl-D-alanyl-D-alanine → Undecaprenyl-diphospho-N-acetylmuramoyl-L-alanyl-D-glutamyl-meso-2,6-diaminopimeloyl-D-alanyl-D-alanine + UMP  (cytosol)
   MetaNetX MNXR102373

11. D-alanine-D-alanine ligase (reversible), EC 6.3.2.4
   2 D-Alanine + ATP ⇌ ADP + D-Alanyl-D-alanine + H+ + Phosphate  (cytosol)
   Rhea 11224, 11225; KEGG R01150; MetaNetX MNXR95678

12. UDP-N-acetylmuramoyl-L-alanyl-D-glutamyl-meso-2,6-diaminopimeloyl-D-alanyl-D-alanine synthetase, EC 6.3.2.10
   D-Alanyl-D-alanine + ATP + UDP-N-acetylmuramoyl-L-alanyl-D-gamma-glutamyl-meso-2,6-diaminopimelate → ADP + H+ + Phosphate + UDP-N-acetylmuramoyl-L-alanyl-D-glutamyl-meso-2,6-diaminopimeloyl-D-alanyl-D-alanine  (cytosol)
   MetaNetX MNXR105094

13. UDP-N-acetylmuramoyl-L-alanine synthetase, EC 6.3.2.8
   L-Alanine + ATP + UDP-N-acetylmuramate → ADP + H+ + Phosphate + UDP-N-acetylmuramoyl-L-alanine  (cytosol)
   Rhea 23372, 23373; KEGG R03193; MetaNetX MNXR141024

14. UDP-N-acetylmuramoyl-L-alanyl-D-glutamate synthetase, EC 6.3.2.9
   ATP + D-Glutamate + UDP-N-acetylmuramoyl-L-alanine → ADP + H+ + Phosphate + UDP-N-acetylmuramoyl-L-alanyl-D-glutamate  (cytosol)
   Rhea 16429, 16430; KEGG R02783; MetaNetX MNXR105038

15. UDP-N-acetylmuramoyl-L-alanyl-D-glutamyl-meso-2,6-diaminopimelate synthetase, EC 6.3.2.13
   Meso-2,6-Diaminoheptanedioate + ATP + UDP-N-acetylmuramoyl-L-alanyl-D-glutamate → ADP + H+ + Phosphate + UDP-N-acetylmuramoyl-L-alanyl-D-gamma-glutamyl-meso-2,6-diaminopimelate  (cytosol)
   MetaNetX MNXR105013

Subsystem: Cell Envelope Biosynthesis